serotonin degradation in Phenylobacterium zucineum
Subsystem of Phenylobacterium-zucineum (paromita98/RECONSTRUCTION-OF-GENOME-SCALE-METABOLIC-MODEL), a genome-scale metabolic model of Phenylobacterium zucineum. It holds 58 reactions and 7 genes.

reaction | equation | compartment | EC | gene rule | PMID
2,5-dioxopentanoate:NADP+ 5-oxidoreductase | H2O + NADP + 2,5-Dioxopentanoate <-> 2 H+ + 2-Oxoglutarate + NADPH | cytosol | 1.2.1.3, 1.1.1.70 | NC_011144_1_1133377_1131989 or NC_011144_1_1842043_1843404 or NC_011144_1_2233759_2232326 or NC_011144_1_2827533_2826115 or NC_011144_1_3263137_3261725 | -
Ethanol:NAD+ oxidoreductase | NAD + Ethanol <-> H+ + NADH + Acetaldehyde | cytosol | 1.1.1.1 | - | -
Acetaldehyde:NAD+ oxidoreductase | H2O + NAD + Acetaldehyde -> 2 H+ + NADH + Acetate | cytosol | 1.2.1.3, 1.1.1.70 | NC_011144_1_1133377_1131989 or NC_011144_1_1842034_1843413 or NC_011144_1_2233684_2232263 or NC_011144_1_2827533_2826115 or NC_011144_1_3263137_3261725 | -
3-aminopropanal:NAD+ oxidoreductase | 2 H+ + NADH + beta-Alanine <-> H2O + NAD + 3-Aminopropanal | cytosol | 1.2.1.3, 1.1.1.70 | NC_011144_1_1133377_1131989 or NC_011144_1_1842034_1843413 or NC_011144_1_2233684_2232263 or NC_011144_1_2827533_2826115 or NC_011144_1_3263137_3261725 | -
Glycerol:NAD+ oxidoreductase | NAD + Glycerol <-> H+ + NADH + D-Glyceraldehyde | cytosol | 1.1.1.1 | - | -
D-Glyceraldehyde:NAD+ oxidoreductase | H2O + NAD + D-Glyceraldehyde -> 2 H+ + NADH + Glycerate | cytosol | 1.2.1.3, 1.1.1.70 | NC_011144_1_1133377_1131989 or NC_011144_1_1842043_1843404 or NC_011144_1_2233759_2232326 or NC_011144_1_2827533_2826115 or NC_011144_1_3263137_3261725 | -
4-Aminobutyraldehyde:NAD+ oxidoreductase | H2O + NADP + 4-Aminobutanal -> 2 H+ + NADPH + GABA | cytosol | 1.2.1.3, 1.1.1.70 | NC_011144_1_1133377_1131989 or NC_011144_1_1842043_1843404 or NC_011144_1_2233759_2232326 or NC_011144_1_2827533_2826115 or NC_011144_1_3263137_3261725 | -
Retinol:NAD+ oxidoreductase | NAD + Retinol <-> H+ + NADH + Retinal | cytosol | 1.1.1.1 | - | -
Tryptamine:oxygen oxidoreductase(deaminating)(flavin-containing) | H2O + O2 + Tryptamine -> H2O2 + NH3 + Indoleacetaldehyde | cytosol | 1.4.3.4, 1.4.3.9 | - | -
Indole-3-acetaldehyde:NAD+ oxidoreductase | H2O + NAD + Indoleacetaldehyde <-> 2 H+ + NADH + Indoleacetate | cytosol | 1.2.1.3, 1.1.1.70 | NC_011144_1_1133377_1131989 or NC_011144_1_1842043_1843404 or NC_011144_1_2233759_2232326 or NC_011144_1_2827533_2826115 or NC_011144_1_3263137_3261725 | -
Propane-1,3-diol:NAD+ 1-oxidoreductase | H+ + NADH + Propanal <-> NAD + Optal | cytosol | 1.1.1.1 | - | -
Tyramine:oxygen oxidoreductase(deaminating)(flavin-containing) | H2O + O2 + Tyramine -> H2O2 + NH3 + 4-Hydroxyphenylacetaldehyde | cytosol | 1.4.3.4, 1.4.3.9 | - | -
4-Hydroxyphenylethanol:NAD+ oxidoreductase | NAD + Tyrosol <-> H+ + NADH + 4-Hydroxyphenylacetaldehyde | cytosol | 1.1.1.1 | - | -
Aminoacetone:oxygen oxidoreductase(deaminating)(flavin-containing) | H2O + O2 + Aminoacetone -> H2O2 + NH3 + 2-Oxopropanal | cytosol | 1.4.3.4, 1.4.3.9 | - | -
4-[(1R)-2-Amino-1-hydroxyethyl]-1,2-benzenediol:oxygen oxidoreductase(deaminating)(flavin-containing) | H2O + O2 + Arterenol -> H2O2 + NH3 + 3,4-Dihydroxymandelaldehyde | cytosol | 1.4.3.4, 1.4.3.9 | - | -
3,4-Dihydroxyphenylethyleneglycol:NAD+ oxidoreductase | NAD + 3,4-Dihydroxyphenylethyleneglycol <-> H+ + NADH + 3,4-Dihydroxymandelaldehyde | cytosol | 1.1.1.1 | - | -
3,4-Dihydroxymandelaldehyde:NAD+ oxidoreductase | H2O + NAD + 3,4-Dihydroxymandelaldehyde <-> 2 H+ + NADH + Dihydroxymandelic acid | cytosol | 1.2.1.3, 1.1.1.70 | NC_011144_1_1133377_1131989 or NC_011144_1_1842034_1843413 or NC_011144_1_2233684_2232263 or NC_011144_1_2827533_2826115 or NC_011144_1_3263137_3261725 | -
4-aminobutanal:NAD+ 1-oxidoreductase | H2O + NAD + 4-Aminobutanal -> 2 H+ + NADH + GABA | cytosol | 1.2.1.3, 1.1.1.70 | NC_011144_1_1133377_1131989 or NC_011144_1_1842043_1843404 or NC_011144_1_2233759_2232326 or NC_011144_1_2827533_2826115 or NC_011144_1_3263137_3261725 | -
Phenylethylalcohol:NAD+ oxidoreductase | NAD + 2-phenylethanol <-> H+ + NADH + alpha-Tolualdehyde | cytosol | 1.1.1.1 | - | -
Phenethylamine:oxygen oxidoreductase (deaminating) | H2O + O2 + Phenethylamine -> H2O2 + NH3 + alpha-Tolualdehyde | cytosol | 1.4.3.4, 1.4.3.9 | - | -
5-Hydroxytryptamine:oxygen oxidoreductase(deaminating)(flavin-containing) | H2O + O2 + Serotonin -> H2O2 + NH3 + 5-Hydroxyindoleacetaldehyde | cytosol | 1.4.3.4, 1.4.3.9 | - | -
5-Hydroxyindoleacetaldehyde:NAD+ oxidoreductase | H2O + NAD + 5-Hydroxyindoleacetaldehyde <-> 2 H+ + NADH + 5-Hydroxyindoleacetate | cytosol | 1.2.1.3, 1.1.1.70 | NC_011144_1_1133377_1131989 or NC_011144_1_1842043_1843404 or NC_011144_1_2233759_2232326 or NC_011144_1_2827533_2826115 or NC_011144_1_3263137_3261725 | -
4-[(1R)-1-Hydroxy-2-(methylamino)ethyl]-1,2-benzenediol:oxygen oxidoreductase(deaminating)(flavin-containing) | H2O + O2 + L-Adrenaline -> H2O2 + 3,4-Dihydroxymandelaldehyde + Methanamine | cytosol | 1.4.3.4, 1.4.3.9 | - | -
2-Propyn-1-al:NAD+ oxidoreductase | H2O + NAD + 2-Propyn-1-al <-> 2 H+ + NADH + Propynoate | cytosol | 1.2.1.3, 1.1.1.70 | NC_011144_1_1133377_1131989 or NC_011144_1_1842043_1843404 or NC_011144_1_2233759_2232326 or NC_011144_1_2827533_2826115 or NC_011144_1_3263137_3261725 | -
D-Glucuronolactone:NAD+ oxidoreductase | 2 H2O + NAD + Glucurone -> 3 H+ + NADH + D-Glucarate | cytosol | 1.2.1.3, 1.1.1.70 | NC_011144_1_1133377_1131989 or NC_011144_1_1842043_1843404 or NC_011144_1_2233759_2232326 or NC_011144_1_2827533_2826115 or NC_011144_1_3263137_3261725 | -
4-Trimethylammoniobutanal:NAD+ 1-oxidoreductase | H2O + NAD + 4-Trimethylammoniobutanal <-> 2 H+ + NADH + gamma-butyrobetaine | cytosol | 1.2.1.3, 1.1.1.70 | NC_011144_1_1133377_1131989 or NC_011144_1_1842043_1843404 or NC_011144_1_2233759_2232326 or NC_011144_1_2827533_2826115 or NC_011144_1_3263137_3261725 | -
(S)-Methylmalonate semialdehyde:NAD+ oxidoreductase | H2O + NAD + 3-Oxo-2-methylpropanoate <-> 2 H+ + NADH + Methylmalonate | cytosol | 1.2.1.3, 1.1.1.70 | NC_011144_1_1133377_1131989 or NC_011144_1_1842043_1843404 or NC_011144_1_2233759_2232326 or NC_011144_1_2827533_2826115 or NC_011144_1_3263137_3261725 | -
N-Acetylputrescine:oxygen oxidoreductase(deaminating)(flavin-containing) | H2O + O2 + N-Acetylputrescine -> H2O2 + NH3 + N4-Acetylaminobutanal | cytosol | 1.4.3.4, 1.4.3.9 | - | -
N4-Acetylaminobutanal:NAD+ oxidoreductase | H2O + NAD + N4-Acetylaminobutanal <-> 2 H+ + NADH + 4-Acetamidobutanoate | cytosol | 1.2.1.3, 1.1.1.70 | NC_011144_1_1133377_1131989 or NC_011144_1_1842043_1843404 or NC_011144_1_2233759_2232326 or NC_011144_1_2827533_2826115 or NC_011144_1_3263137_3261725 | -
Imidazole acetaldehyde:NAD+ oxidoreductase | H2O + NAD + Imidazole acetaldehyde <-> 2 H+ + NADH + 4-Imidazoleacetate | cytosol | 1.2.1.3, 1.1.1.70 | NC_011144_1_1133377_1131989 or NC_011144_1_1842043_1843404 or NC_011144_1_2233759_2232326 or NC_011144_1_2827533_2826115 or NC_011144_1_3263137_3261725 | -
4-(2-Aminoethyl)-1,2-benzenediol:oxygen oxidoreductase(deaminating)(flavin-containing) | H2O + O2 + Dopamine -> H2O2 + NH3 + Protocatechuatealdehyde | cytosol | 1.4.3.4, 1.4.3.9 | - | -
3,4-Dihydroxyphenylacetaldehyde:NAD+ oxidoreductase | H2O + NAD + Protocatechuatealdehyde <-> 2 H+ + NADH + Homoprotocatechuate | cytosol | 1.2.1.3, 1.1.1.70 | NC_011144_1_1133377_1131989 or NC_011144_1_1842034_1843413 or NC_011144_1_2233684_2232263 or NC_011144_1_2827533_2826115 or NC_011144_1_3263137_3261725 | -
N-Methylhistamine:oxygen oxidoreductase (deaminating) (copper-containing) | H2O + O2 + 3-Methylhistamine -> H2O2 + NH3 + Methylimidazoleacetaldehyde | cytosol | 1.4.3.4, 1.4.3.9 | - | -
rxn03282 | NAD + 5beta-Cholestane-3alpha,7alpha,26-triol <-> H+ + NADH + 3alpha,7alpha-Dihydroxy-5beta-cholestan-26-al | cytosol | 1.1.1.1 | - | -
3alpha,7alpha-Dihydroxy-5beta-cholestan-26-al:NAD+ oxidoreductase | H2O + NAD + 3alpha,7alpha-Dihydroxy-5beta-cholestan-26-al <-> 2 H+ + NADH + 3alpha,7alpha-Dihydroxy-5beta-cholestanate | cytosol | 1.2.1.3, 1.1.1.70 | NC_011144_1_1133377_1131989 or NC_011144_1_1842043_1843404 or NC_011144_1_2233759_2232326 or NC_011144_1_2827533_2826115 or NC_011144_1_3263137_3261725 | -
3-Methoxytyramine:oxygen oxidoreductase (deaminating) (copper-containing) | H2O + O2 + 3-Methoxytyramine -> H2O2 + NH3 + 3-Methoxy-4-hydroxyphenylacetaldehyde | cytosol | 1.4.3.4, 1.4.3.9 | - | -
L-Normetanephrine:oxygen oxidoreductase (deaminating) (copper-containing) | H2O + O2 + L-Normetanephrine -> H2O2 + NH3 + 3-Methoxy-4-hydroxyphenylglycolaldehyde | cytosol | 1.4.3.4, 1.4.3.9 | - | -
3-Methoxy-4-hydroxyphenylglycolaldehyde:NAD+ oxidoreductase | H2O + NAD + 3-Methoxy-4-hydroxyphenylglycolaldehyde <-> 2 H+ + NADH + Vanillylmandelic acid | cytosol | 1.2.1.3, 1.1.1.70 | NC_011144_1_1133377_1131989 or NC_011144_1_1842034_1843413 or NC_011144_1_2233684_2232263 or NC_011144_1_2827533_2826115 or NC_011144_1_3263137_3261725 | -
L-Metanephrine:oxygen oxidoreductase (deaminating) (flavin-containing) | H2O + O2 + L-Metanephrine -> H2O2 + Methanamine + 3-Methoxy-4-hydroxyphenylglycolaldehyde | cytosol | 1.4.3.4, 1.4.3.9 | - | -
3-Hydroxykynurenamine:oxygen oxidoreductase(deaminating)(flavin-containing) | O2 + 3-Hydroxykynurenamine -> H2O2 + NH3 + Quinoline-4,8-diol | cytosol | 1.4.3.4, 1.4.3.9 | - | -
5-Hydroxykynurenamine:oxygen oxidoreductase(deaminating)(flavin-containing) | O2 + 5-Hydroxykynurenamine -> H2O2 + NH3 + Quinoline-4,6-diol | cytosol | 1.4.3.4, 1.4.3.9 | - | -
Chloroacetaldehyde:NAD+ oxidoreductase | H2O + NAD + 2-Chloroethanal <-> 2 H+ + NADH + Chloroacetic acid | cytosol | 1.2.1.3, 1.1.1.70 | NC_011144_1_1133377_1131989 or NC_011144_1_1842043_1843404 or NC_011144_1_2233759_2232326 or NC_011144_1_2827533_2826115 or NC_011144_1_3263137_3261725 | -
3-Methylbutanol:NAD(P) oxidoreductase | NAD + Isoamyl alcohol <-> H+ + NADH + 3-Methylbutanal | cytosol | 1.1.1.1 | - | -
Aldehyde:NAD+ oxidoreductase | H2O + NAD + Perillaldehyde <-> 2 H+ + NADH + Perillic acid | cytosol | 1.2.1.3, 1.1.1.70 | NC_011144_1_1133377_1131989 or NC_011144_1_1842043_1843404 or NC_011144_1_2233759_2232326 or NC_011144_1_2827533_2826115 or NC_011144_1_3263137_3261725 | -
1-hydroxymethylnaphthalene:NAD+ oxidoreductase | NAD + 1-Naphthalenemethanol <-> H+ + NADH + 1-Naphthaldehyde | cytosol | 1.1.1.1 | - | -
(2-naphthyl)methanol:NAD+ oxidoreductase | NAD + (2-Naphthyl)methanol <-> H+ + NADH + 2-Naphthaldehyde | cytosol | 1.1.1.1 | - | -
Trichloroethanol:NAD+ oxidoreductase | H+ + NADH + Chloral hydrate -> H2O + NAD + Trichloroethanol | cytosol | 1.1.1.1 | - | -
1-octanal dehydrogenase (NAD+) | H2O + NAD + octanal <-> 2 H+ + NADH + octanoate | cytosol | 1.2.1.3, 1.1.1.70 | NC_011144_1_1133377_1131989 or NC_011144_1_1842043_1843404 or NC_011144_1_2233759_2232326 or NC_011144_1_2827533_2826115 or NC_011144_1_3263137_3261725 | -
fatty aldehyde dehydrogenase | H2O + NAD + 1-Octanal <-> 2 H+ + NADH + octanoate | cytosol | 1.2.1.3, 1.1.1.70 | NC_011144_1_1133377_1131989 or NC_011144_1_1842043_1843404 or NC_011144_1_2233759_2232326 or NC_011144_1_2827533_2826115 or NC_011144_1_3263137_3261725 | -
alcophosphamide:NAD+ oxidoreductase | H+ + NADH + Aldophosphamide <-> NAD + Alcophosphamide | cytosol | 1.1.1.1 | - | -
2-phenyl-1,3-propanediol monocarbamate:NAD+ oxidoreductase | NAD + 2-Phenyl-1,3-propanediol monocarbamate <-> H+ + NADH + 3-Carbamoyl-2-phenylpropionaldehyde | cytosol | 1.1.1.1 | - | -
4-hydroxy-5-phenyltetrahydro-1,3-oxazin-2-one:NAD+ oxidoreductase | NAD + 4-Hydroxy-5-phenyltetrahydro-1,3-oxazin-2-one <-> H+ + NADH + 5-Phenyl-1,3-oxazinane-2,4-dione | cytosol | 1.1.1.1 | - | -
didemethylcitalopram:oxygen oxidoreductase(deaminating)(flavin-containing) | H2O + O2 + Didemethylcitalopram -> H2O2 + NH3 + Citalopram aldehyde | cytosol | 1.4.3.4, 1.4.3.9 | - | -
Citalopram:oxygen oxidoreductase(deaminating)(flavin-containing) | H2O + O2 + Citalopram -> H2O2 + Citalopram aldehyde + (CH3)2NH | cytosol | 1.4.3.4, 1.4.3.9 | - | -
Demethylcitalopram:oxygen oxidoreductase(deaminating)(flavin-containing) | H2O + O2 + Demethylcitalopram -> H2O2 + Methanamine + Citalopram aldehyde | cytosol | 1.4.3.4, 1.4.3.9 | - | -
trans-3-Chloro-2-propene-1-ol:NAD+ oxidoreductase | NAD + trans-3-Chloro-2-propene-1-ol <-> H+ + NADH + 3-Chloroallyl aldehyde | cytosol | 1.1.1.1 | - | -
cis-3-Chloro-2-propene-1-ol:NAD+ oxidoreductase | NAD + cis-3-Chloro-2-propene-1-ol <-> H+ + NADH + cis-3-Chloroallyl aldehyde | cytosol | 1.1.1.1 | - | -
3-Butyn-1-al:NAD+ oxidoreductase | H2O + NAD + 3-Butyn-1-al <-> 2 H+ + NADH + 3-Butynoate | cytosol | 1.2.1.3, 1.1.1.70 | NC_011144_1_1133377_1131989 or NC_011144_1_1842043_1843404 or NC_011144_1_2233759_2232326 or NC_011144_1_2827533_2826115 or NC_011144_1_3263137_3261725 | -